Path2Models BMID000000142753: D-Alanine metabolism
Organism: Bdellovibrio exovorus JSS
2 reactions and 3 genes.
The model assigns no subsystems; reactions are grouped by the KEGG pathway of their KEGG reaction, so a group may be only a fragment of its pathway. Arrows are two-way because the pipeline did not curate directions.

1. D-alanine:D-alanine ligase (ADP-forming), EC 6.3.2.4
   H(+) + D-alanyl-D-alanine + ADP + phosphate <=> 2 D-alanine zwitterion + ATP  (intracellular)
   Genes: A11Q_1050 or A11Q_2096

2. alanine racemase, EC 5.1.1.1
   D-alanine zwitterion <=> L-alanine zwitterion  (intracellular)
   Genes: A11Q_1975